Genome-scale metabolic model of Lipomyces starkeyi (LabFisUFV/lista-GEM): Transport, extracellular
Organism: an organism or community that the file does not name
3 reactions and 12 genes.

1. decane transport e--c (y300001)
   decane [extracellular] <-> decane [cytoplasm]
   Genes: ODQ68892.1 or ODQ69377.1 or ODQ69483.1 or ODQ71421.1 or ODQ73363.1 or ODQ74983.1 or ODQ76136.1 or ODQ68892.1 or ODQ69081.1 or ODQ70013.1 or ODQ71421.1 or ODQ72299.1 or ODQ72830.1 or ODQ73363.1 or ODQ68892.1 or ODQ69081.1 or ODQ70013.1 or ODQ71421.1 or ODQ72086.1 or ODQ72299.1 or ODQ72830.1 or ODQ73363.1 or ODQ68892.1 or ODQ69081.1 or ODQ70013.1 or ODQ71421.1 or ODQ72086.1 or ODQ72299.1 or ODQ72830.1 or ODQ73363.1
   Note: Included by getModelFromHomology

2. hexadecane transport e--c (y300002)
   hexadecane [extracellular] <-> hexadecane [cytoplasm]
   Genes: ODQ68892.1 or ODQ69377.1 or ODQ69483.1 or ODQ71421.1 or ODQ73363.1 or ODQ74983.1 or ODQ76136.1 or ODQ68892.1 or ODQ69081.1 or ODQ70013.1 or ODQ71421.1 or ODQ72299.1 or ODQ72830.1 or ODQ73363.1 or ODQ68892.1 or ODQ69081.1 or ODQ70013.1 or ODQ71421.1 or ODQ72086.1 or ODQ72299.1 or ODQ72830.1 or ODQ73363.1 or ODQ68892.1 or ODQ69081.1 or ODQ70013.1 or ODQ71421.1 or ODQ72086.1 or ODQ72299.1 or ODQ72830.1 or ODQ73363.1
   Note: Included by getModelFromHomology

3. dodecane transport e--c (y300021)
   dodecane [extracellular] <-> dodecane [cytoplasm]
   Genes: ODQ68892.1 or ODQ69377.1 or ODQ69483.1 or ODQ71421.1 or ODQ73363.1 or ODQ74983.1 or ODQ76136.1 or ODQ68892.1 or ODQ69081.1 or ODQ70013.1 or ODQ71421.1 or ODQ72299.1 or ODQ72830.1 or ODQ73363.1 or ODQ68892.1 or ODQ69081.1 or ODQ70013.1 or ODQ71421.1 or ODQ72086.1 or ODQ72299.1 or ODQ72830.1 or ODQ73363.1 or ODQ68892.1 or ODQ69081.1 or ODQ70013.1 or ODQ71421.1 or ODQ72086.1 or ODQ72299.1 or ODQ72830.1 or ODQ73363.1
   Note: Included by getModelFromHomology

Genes: ODQ68892.1, ODQ69377.1, ODQ69483.1, ODQ71421.1, ODQ73363.1, ODQ74983.1, ODQ76136.1, ODQ69081.1, ODQ70013.1, ODQ72299.1, ODQ72830.1, ODQ72086.1